Organism: Mus musculus
Category: Metabolic

Reactions
1. NADH + Dihydroxyacetone phosphate + Hydrogen Ion => NAD + Glycerol 3-phosphate; catalysed by Glycerol-3-phosphate dehydrogenase [NAD(+)], cytoplasmic (Gpd1)
2. Tetradecanoyl-CoA + Glycerol 3-phosphate => Coenzyme A + LPA(14:0/0:0); catalysed by Glycerol-3-phosphate acyltransferase 1, mitochondrial (Gpam)
3. Transport: LPA(14:0/0:0) [Mitochondrial Outer Membrane] => LPA(14:0/0:0) [Endoplasmic Reticulum Membrane]
4. Oleoyl-CoA + LPA(14:0/0:0) => Coenzyme A + PA(14:0/18:1(9Z)); catalysed by 1-acyl-sn-glycerol-3-phosphate acyltransferase beta (Agpat2)
5. Water + PA(14:0/18:1(9Z)) => DG(14:0/18:1(9Z)/0:0) + Phosphate; catalysed by Phosphatidate phosphatase LPIN1 (Lpin1)
6. DG(14:0/18:1(9Z)/0:0) + Erucoyl-CoA => Coenzyme A + TG(14:0/18:1(9Z)/22:1(13Z)); catalysed by Diacylglycerol O-acyltransferase 1 (Dgat1)

Linked pathways
Glycolysis via Dihydroxyacetone phosphate

Proteins
Diacylglycerol O-acyltransferase 1 (Dgat1, Q9Z2A7); Glycerol-3-phosphate acyltransferase 1, mitochondrial (Gpam, Q61586); Phosphatidate phosphatase LPIN1 (Lpin1, Q91ZP3); 1-acyl-sn-glycerol-3-phosphate acyltransferase beta (Agpat2, Q8K3K7); Glycerol-3-phosphate dehydrogenase [NAD(+)], cytoplasmic (Gpd1, P13707)

Metabolites
Coenzyme A; DG(14:0/18:1(9Z)/0:0); Dihydroxyacetone phosphate; Erucoyl-CoA; Glycerol 3-phosphate; Hydrogen Ion; LPA(14:0/0:0); NAD; NADH; Oleoyl-CoA; PA(14:0/18:1(9Z)); Phosphate; TG(14:0/18:1(9Z)/22:1(13Z)); Tetradecanoyl-CoA; Water

Description
A triglyceride (TG, triacylglycerol, TAG, or triacylglyceride) is an ester derived from glycerol and three fatty acids. Triglycerides are the main constituents of body fat in humans and other animals, as well as vegetable fat. They are also present in the blood to enable the bidirectional transference of adipose fat and blood glucose from the liver, and are a major component of human skin oils (Wikipedia). De novo biosynthesis of triglycerides is also known as the phosphatidic acid pathway, and it is mainly associated with the liver and adipose tissue. All membrane-localized enzymes are coloured dark green in the image. First, dihydroxyacetone phosphate (or glycerone phosphate) from glycolysis is used by the cytosolic enzyme glycerol-3-phosphate dehydrogenase [NAD(+)] to synthesize sn-glycerol 3-phosphate. Second, the mitochondrial outer membrane enzyme glycerol-3-phosphate acyltransferase esterifies an acyl-group to the sn-1 position of sn-glycerol 3-phosphate to form 1-acyl-sn-glycerol 3-phosphate (lysophosphatidic acid or LPA). The next three steps are localized to the endoplasmic reticulum membrane. The enzyme 1-acyl-sn-glycerol-3-phosphate acyltransferase converts LPA into phosphatidic acid (1,2-diacyl-sn-glycerol 3-phosphate) by esterifying an acyl-group to the sn-2 position of the glycerol backbone. Next, magnesium-dependent phosphatidate phosphatase catalyzes the conversion of phosphatidic acid into diacylglycerol. Last, the enzyme diacylglycerol O-acyltransferase synthesizes triacylglycerol from diacylglycerol and a fatty acyl-CoA.

Pathway: De Novo Triacylglycerol Biosynthesis TG(14:0/18:1(9Z)/22:1(13Z)) (SMP0064097, PW065107)